# Nucleotide metabolism - Kluyvera genomosp. 3
KEGG pathway kgn01232
Organism: Kluyvera genomosp. 3 (Prokaryotes > Bacteria > Enterobacteria > Kluyvera)
Derived from the reference map by orthology, which does not show that the pathway is active here.
Only part of this genome's gene assignments is listed here.
Class: Pathway map

Deoxyribonucleotide biosynthesis, ADP/GDP/CDP/UDP => dATP/dGTP/dCTP/dUTP (module M00053, complete in this genome):
Step 1: ADP => dADP. dADP + Thioredoxin disulfide + H2O <=> Thioredoxin + ADP (R02017, EC 1.17.4.1). Catalysed by ribonucleoside-diphosphate reductase alpha chain: nrdA (GY169_07510); ribonucleoside-diphosphate reductase beta chain: nrdB (GY169_07505).
Step 2: dADP <=> dATP. ATP + dADP <=> ADP + dATP (R01137, EC 2.7.4.6). Catalysed by nucleoside-diphosphate kinase: ndk (GY169_06070).
Step 3: New starting compound: GDP => dGDP. dGDP + Thioredoxin disulfide + H2O <=> GDP + Thioredoxin (R02019, EC 1.17.4.1). Catalysed by ribonucleoside-diphosphate reductase alpha chain: nrdA; ribonucleoside-diphosphate reductase beta chain: nrdB.
Step 4: dGDP <=> dGTP. ATP + dGDP <=> ADP + dGTP (R01857, EC 2.7.4.6). Catalysed by nucleoside-diphosphate kinase: ndk.
Step 5: New starting compound: CDP => dCDP. dCDP + Thioredoxin disulfide + H2O <=> Thioredoxin + CDP (R02024, EC 1.17.4.1). Catalysed by ribonucleoside-diphosphate reductase alpha chain: nrdA; ribonucleoside-diphosphate reductase beta chain: nrdB.
Step 6: dCDP <=> dCTP. ATP + dCDP <=> ADP + dCTP (R02326, EC 2.7.4.6). Catalysed by nucleoside-diphosphate kinase: ndk.
Step 7: New starting compound: UDP <=> dUDP. dUDP + Thioredoxin disulfide + H2O <=> Thioredoxin + UDP (R02018, EC 1.17.4.1). Catalysed by ribonucleoside-diphosphate reductase alpha chain: nrdA; ribonucleoside-diphosphate reductase beta chain: nrdB.
Step 8: dUDP <=> dUTP. ATP + dUDP <=> ADP + dUTP (R02331, EC 2.7.4.6). Catalysed by nucleoside-diphosphate kinase: ndk.

Pyrimidine deoxyribonucleotide biosynthesis, UDP => dTTP (module M00938, complete in this genome):
Step 1: UDP <=> dUDP. Reaction R02018 (nrdA, nrdB), as in step 7 of module M00053.
Step 2: dUDP <=> dUTP. Reaction R02331 (ndk), as in step 8 of module M00053.
Step 3: dUTP => dUMP. dUTP + H2O <=> dUMP + Diphosphate (R02100, EC 3.6.1.23). Catalysed by dUTP diphosphatase: dut (GY169_01100).
Step 4: dUMP => dTMP. dUMP + 5,10-Methylenetetrahydrofolate <=> Dihydrofolate + dTMP (R02101, EC 2.1.1.45). Catalysed by thymidylate synthase: thyA (GY169_04710).
Step 5: dTMP => dTDP. ATP + dTMP <=> ADP + dTDP (R02094, EC 2.7.4.9). Catalysed by dTMP kinase: GY169_14555.
Step 6: dTDP <=> dTTP. ATP + dTDP <=> ADP + dTTP (R02093, EC 2.7.4.6). Catalysed by nucleoside-diphosphate kinase: ndk.

Guanine ribonucleotide biosynthesis, IMP => GDP,GTP (module M00050, complete in this genome):
Step 1: IMP => Xanthosine 5'-phosphate. IMP + NAD+ + H2O <=> Xanthosine 5'-phosphate + NADH + H+ (R01130, EC 1.1.1.205). Catalysed by IMP dehydrogenase: guaB (GY169_06175).
Step 2: Xanthosine 5'-phosphate => GMP. ATP + Xanthosine 5'-phosphate + Ammonia <=> AMP + Diphosphate + GMP (R01230, EC 6.3.5.2). Catalysed by GMP synthase (glutamine-hydrolysing): guaA (GY169_06180), GY169_06510. Alternatively: ATP + Xanthosine 5'-phosphate + L-Glutamine + H2O <=> AMP + Diphosphate + GMP + L-Glutamate (R01231, EC 6.3.5.2). Catalysed by GMP synthase (glutamine-hydrolysing): guaA, GY169_06510.
Step 3: GMP <=> GDP. ATP + GMP <=> ADP + GDP (R00332, EC 2.7.4.8). Catalysed by guanylate kinase: gmk (GY169_01000).
Step 4: GDP <=> GTP. ATP + GDP <=> ADP + GTP (R00330, EC 2.7.4.6). Catalysed by nucleoside-diphosphate kinase: ndk.

Pyrimidine ribonucleotide biosynthesis, UMP => UDP/UTP,CDP/CTP (module M00052, complete in this genome):
Step 1: UMP <=> UDP. ATP + UMP <=> ADP + UDP (R00158, EC 2.7.4.22). Catalysed by uridylate kinase: pyrH (GY169_19135).
Step 2: UDP <=> UTP. ATP + UDP <=> ADP + UTP (R00156, EC 2.7.4.6). Catalysed by nucleoside-diphosphate kinase: ndk.
Step 3: UTP => CTP. ATP + UTP + Ammonia <=> ADP + Orthophosphate + CTP (R00571, EC 6.3.4.2). Catalysed by CTP synthase: pyrG (GY169_04980). Alternatively: ATP + UTP + L-Glutamine + H2O <=> ADP + Orthophosphate + CTP + L-Glutamate (R00573, EC 6.3.4.2). Catalysed by CTP synthase: pyrG.
Step 4: CTP <=> CDP. ATP + CDP <=> ADP + CTP (R00570, EC 2.7.4.6). Catalysed by nucleoside-diphosphate kinase: ndk.

Adenine ribonucleotide biosynthesis, IMP => ADP,ATP (module M00049, complete in this genome):
Step 1: IMP => N6-(1,2-Dicarboxyethyl)-AMP. GTP + IMP + L-Aspartate <=> GDP + Orthophosphate + N6-(1,2-Dicarboxyethyl)-AMP (R01135, EC 6.3.4.4). Catalysed by adenylosuccinate synthase: GY169_21335.
Step 2: N6-(1,2-Dicarboxyethyl)-AMP => AMP. N6-(1,2-Dicarboxyethyl)-AMP <=> Fumarate + AMP (R01083, EC 4.3.2.2). Catalysed by adenylosuccinate lyase: purB (GY169_14430).
Step 3: AMP <=> ADP. ATP + AMP <=> 2 ADP (R00127, EC 2.7.4.3). Catalysed by adenylate kinase: adk (GY169_17610).
Step 4: ADP <=> ATP. ATP + NDP <=> ADP + Nucleoside triphosphate (R00331, EC 2.7.4.6). Catalysed by nucleoside-diphosphate kinase: ndk.

Adenine ribonucleotide degradation, AMP => Urate (module M00958, partly present):
Step 1: AMP => IMP. Reaction R00181.
Step 2: IMP => Inosine. IMP + H2O <=> Inosine + Orthophosphate (R01126, EC 3.1.3.5, 3.1.3.-). Catalysed by 5'-nucleotidase: GY169_16910; 5'/3'-nucleotidase: surE (GY169_05090), surE (GY169_15360); 5'-nucleotidase / UDP-sugar diphosphatase: GY169_17575; GMP/IMP 5'-nucleotidase: yrfG (GY169_02150).
Step 3: From the substrate of step 1: AMP => Adenosine. AMP + H2O <=> Adenosine + Orthophosphate (R00183, EC 3.1.3.5). Catalysed by 5'-nucleotidase: GY169_16910; 5'/3'-nucleotidase: surE; 5'-nucleotidase / UDP-sugar diphosphatase: GY169_17575.
Step 4: Adenosine => Inosine. Adenosine + H2O <=> Inosine + Ammonia (R01560, EC 3.5.4.4). Catalysed by adenosine deaminase: add (GY169_12465); purine-nucleoside/S-methyl-5'-thioadenosine phosphorylase / adenosine deaminase: pgeF (GY169_05680).
Step 5: Inosine <=> Hypoxanthine. Inosine + Orthophosphate <=> Hypoxanthine + alpha-D-Ribose 1-phosphate (R01863, EC 2.4.2.1). Catalysed by purine-nucleoside phosphorylase: xapA (GY169_17435); purine-nucleoside phosphorylase: deoD (GY169_20250); purine-nucleoside/S-methyl-5'-thioadenosine phosphorylase / adenosine deaminase: pgeF; purine/pyrimidine-nucleoside phosphorylase: ppnP (GY169_18255).
Step 6: Hypoxanthine => Xanthine. Reaction R01768 or R01769.
Step 7: Xanthine => Urate. Reaction R02103 or R02107.

Guanine ribonucleotide degradation, GMP => Urate (module M00959, partly present):
Step 1: GMP => Guanosine. GMP + H2O <=> Guanosine + Orthophosphate (R01227, EC 3.1.3.5, 3.1.3.-). Catalysed by 5'-nucleotidase: GY169_16910; 5'/3'-nucleotidase: surE; 5'-nucleotidase / UDP-sugar diphosphatase: GY169_17575; GMP/IMP 5'-nucleotidase: yrfG.
Step 2: Guanosine <=> Guanine. Guanosine + Orthophosphate <=> Guanine + alpha-D-Ribose 1-phosphate (R02147, EC 2.4.2.1). Catalysed by purine-nucleoside phosphorylase: xapA; purine-nucleoside phosphorylase: deoD; purine-nucleoside/S-methyl-5'-thioadenosine phosphorylase / adenosine deaminase: pgeF; purine/pyrimidine-nucleoside phosphorylase: ppnP.
Step 3: Guanine => Xanthine. Guanine + H2O <=> Xanthine + Ammonia (R01676, EC 3.5.4.3). Catalysed by guanine deaminase: guaD (GY169_10120).
Step 4: Xanthine => Urate. Reaction R02103 or R02107.

Further reactions:
AMP => Adenine. AMP + H2O <=> Adenine + D-Ribose 5-phosphate (R00182, EC 3.2.2.4). Catalysed by AMP nucleosidase: GY169_08620; pyrimidine/purine-5'-nucleotide nucleosidase: ppnN (GY169_04920).
Adenine <=> AMP. AMP + Diphosphate <=> Adenine + 5-Phospho-alpha-D-ribose 1-diphosphate (R00190, EC 2.4.2.7). Catalysed by adenine phosphoribosyltransferase: apt (GY169_17635).
Adenine => Hypoxanthine. Adenine + H2O <=> Hypoxanthine + Ammonia (R01244, EC 3.5.4.2). Catalysed by adenine deaminase: GY169_08190.
Hypoxanthine => IMP. IMP + Diphosphate <=> Hypoxanthine + 5-Phospho-alpha-D-ribose 1-diphosphate (R01132, EC 2.4.2.8). Catalysed by hypoxanthine phosphoribosyltransferase: GY169_12460, hpt (GY169_19355).
GMP => IMP. IMP + Ammonia + NADP+ <=> GMP + NADPH + H+ (R01134, EC 1.7.1.7). Catalysed by GMP reductase: GY169_19490.
dGTP => Deoxyguanosine. dGTP + H2O <=> Deoxyguanosine + Triphosphate (R01856, EC 3.1.5.1). Catalysed by dGTPase: dgt (GY169_19180).
dGMP => Deoxyguanosine. dGMP + H2O <=> Deoxyguanosine + Orthophosphate (R01968, EC 3.1.3.5, 3.1.3.89). Catalysed by 5'-nucleotidase: GY169_16910; 5'/3'-nucleotidase: surE; 5'-deoxynucleotidase: yfbR (GY169_07170); 5'-nucleotidase / UDP-sugar diphosphatase: GY169_17575.
Deoxyguanosine <=> Guanine. Deoxyguanosine + Orthophosphate <=> Guanine + 2-Deoxy-D-ribose 1-phosphate (R01969, EC 2.4.2.1). Catalysed by purine-nucleoside phosphorylase: xapA; purine-nucleoside phosphorylase: deoD.
Guanine => GMP. GMP + Diphosphate <=> Guanine + 5-Phospho-alpha-D-ribose 1-diphosphate (R01229, EC 2.4.2.22, 2.4.2.8). Catalysed by hypoxanthine phosphoribosyltransferase: GY169_12460, hpt; xanthine phosphoribosyltransferase: gpt (GY169_18795).
dGMP <=> dGDP. ATP + dGMP <=> ADP + dGDP (R02090, EC 2.7.4.8). Catalysed by guanylate kinase: gmk.
CMP => Cytosine. CMP + H2O <=> Cytosine + D-Ribose 5-phosphate (R00510, EC 3.2.2.10). Catalysed by pyrimidine/purine-5'-nucleotide nucleosidase: ppnN.
Cytosine => Uracil. Cytosine + H2O <=> Uracil + Ammonia (R00974, EC 3.5.4.1). Catalysed by cytosine/creatinine deaminase: GY169_02900.
Uracil => UMP. UMP + Diphosphate <=> Uracil + 5-Phospho-alpha-D-ribose 1-diphosphate (R00966, EC 2.4.2.9). Catalysed by uracil phosphoribosyltransferase: upp (GY169_06245).
UMP => Uridine. UMP + H2O <=> Uridine + Orthophosphate (R00963, EC 3.1.3.5, 3.1.3.-). Catalysed by 5'-nucleotidase: GY169_16910; 5'/3'-nucleotidase: surE; pyrimidine 5'-nucleotidase: yjjG (GY169_20310); 5'-nucleotidase / UDP-sugar diphosphatase: GY169_17575.
Uridine => UMP. ATP + Uridine <=> ADP + UMP (R00964, EC 2.7.1.48). Catalysed by uridine kinase: udk (GY169_08320).
UMP => Uracil. UMP + H2O <=> Uracil + D-Ribose 5-phosphate (R12955, EC 3.2.2.10). Catalysed by pyrimidine/purine-5'-nucleotide nucleosidase: ppnN.
Uridine => UMP. GTP + Uridine <=> GDP + UMP (R00968, EC 2.7.1.48). Catalysed by uridine kinase: udk.
Uridine => Uracil. Uridine + H2O <=> Uracil + D-Ribose (R01080, EC 3.2.2.3, 3.2.2.8). Catalysed by pyrimidine-specific ribonucleoside hydrolase: rihA (GY169_17010); non-specific riboncleoside hydrolase: rihC (GY169_19905).
Uridine <=> Uracil. Uridine + Orthophosphate <=> Uracil + alpha-D-Ribose 1-phosphate (R01876, EC 2.4.2.2, 2.4.2.3). Catalysed by uridine phosphorylase: udp (GY169_22410); purine/pyrimidine-nucleoside phosphorylase: ppnP.
CMP => Cytidine. CMP + H2O <=> Cytidine + Orthophosphate (R00511, EC 3.1.3.5, 3.1.3.-). Catalysed by 5'-nucleotidase: GY169_16910; 5'/3'-nucleotidase: surE; pyrimidine 5'-nucleotidase: yjjG; 5'-nucleotidase / UDP-sugar diphosphatase: GY169_17575.
Cytidine => CMP. ATP + Cytidine <=> ADP + CMP (R00513, EC 2.7.1.48). Catalysed by uridine kinase: udk.
CMP <=> CDP. ATP + CMP <=> ADP + CDP (R00512, EC 2.7.4.25). Catalysed by CMP/dCMP kinase: cmk (GY169_15695).
Cytidine => CMP. GTP + Cytidine <=> GDP + CMP (R00517, EC 2.7.1.48). Catalysed by uridine kinase: udk.
Cytidine => Uridine. Cytidine + H2O <=> Uridine + Ammonia (R01878, EC 3.5.4.5). Catalysed by cytidine deaminase: cdd (GY169_07940).
Cytidine => Cytosine. Cytidine + H2O <=> Cytosine + D-Ribose (R02137, EC 3.2.2.8). Catalysed by pyrimidine-specific ribonucleoside hydrolase: rihA; non-specific riboncleoside hydrolase: rihC.
Cytidine <=> Cytosine. Cytidine + Orthophosphate <=> Cytosine + alpha-D-Ribose 1-phosphate (R02296, EC 2.4.2.2). Catalysed by purine/pyrimidine-nucleoside phosphorylase: ppnP.
dCTP => dCMP. dCTP + H2O <=> dCMP + Diphosphate (R01668, EC 3.6.1.65). Catalysed by (d)CTP diphosphatase: GY169_14080.
dUMP => dUDP. ATP + dUMP <=> ADP + dUDP (R02098, EC 2.7.4.9). Catalysed by dTMP kinase: GY169_14555.
dUMP => Deoxyuridine. dUMP + H2O <=> Deoxyuridine + Orthophosphate (R02102, EC 3.1.3.5, 3.1.3.89, 3.1.3.-). Catalysed by 5'-nucleotidase: GY169_16910; 5'/3'-nucleotidase: surE; 5'-deoxynucleotidase: yfbR; pyrimidine 5'-nucleotidase: yjjG; 5'-nucleotidase / UDP-sugar diphosphatase: GY169_17575.
Deoxyuridine => dUMP. ATP + Deoxyuridine <=> ADP + dUMP (R02099, EC 2.7.1.21). Catalysed by thymidine kinase: tdk (GY169_10625).
dCMP => Deoxycytidine. dCMP + H2O <=> Deoxycytidine + Orthophosphate (R01664, EC 3.1.3.5, 3.1.3.89, 3.1.3.-). Catalysed by 5'-nucleotidase: GY169_16910; 5'/3'-nucleotidase: surE; 5'-deoxynucleotidase: yfbR; pyrimidine 5'-nucleotidase: yjjG; 5'-nucleotidase / UDP-sugar diphosphatase: GY169_17575.
dCMP <=> dCDP. ATP + dCMP <=> ADP + dCDP (R01665, EC 2.7.4.25). Catalysed by CMP/dCMP kinase: cmk.
Deoxycytidine => Deoxyuridine. Deoxycytidine + H2O <=> Deoxyuridine + Ammonia (R02485, EC 3.5.4.5). Catalysed by cytidine deaminase: cdd.
dCTP => dUTP. dCTP + H2O <=> dUTP + Ammonia (R02325, EC 3.5.4.13). Catalysed by dCTP deaminase: dcd (GY169_08325).
dTMP => Thymidine. dTMP + H2O <=> Thymidine + Orthophosphate (R01569, EC 3.1.3.5, 3.1.3.89, 3.1.3.-). Catalysed by 5'-nucleotidase: GY169_16910; 5'/3'-nucleotidase: surE; 5'-deoxynucleotidase: yfbR; pyrimidine 5'-nucleotidase: yjjG; 5'-nucleotidase / UDP-sugar diphosphatase: GY169_17575.
Thymidine => dTMP. ATP + Thymidine <=> ADP + dTMP (R01567, EC 2.7.1.21). Catalysed by thymidine kinase: tdk.
dTMP => Thymine. dTMP + H2O <=> Thymine + 2-Deoxy-D-ribose 1-phosphate (R12956, EC 3.2.2.10). Catalysed by pyrimidine/purine-5'-nucleotide nucleosidase: ppnN.
Thymidine <=> Thymine. Thymidine + Orthophosphate <=> Thymine + 2-Deoxy-D-ribose 1-phosphate (R01570, EC 2.4.2.2, 2.4.2.4). Catalysed by thymidine phosphorylase: deoA (GY169_20260); purine/pyrimidine-nucleoside phosphorylase: ppnP.
dTTP => dTMP. dTTP + H2O <=> dTMP + Diphosphate (R11323, EC 3.6.1.9). Catalysed by nucleoside triphosphate diphosphatase: mazG (GY169_04975).
Inosine <=> IMP. ATP + Inosine <=> ADP + IMP (R01131, EC 2.7.1.73). Catalysed by inosine kinase: GY169_17600.
Adenosine <=> Adenine. Adenosine + Orthophosphate <=> Adenine + alpha-D-Ribose 1-phosphate (R01561, EC 2.4.2.1). Catalysed by purine-nucleoside phosphorylase: xapA; purine-nucleoside phosphorylase: deoD; purine-nucleoside/S-methyl-5'-thioadenosine phosphorylase / adenosine deaminase: pgeF; purine/pyrimidine-nucleoside phosphorylase: ppnP.
Xanthine => Xanthosine 5'-phosphate. Xanthosine 5'-phosphate + Diphosphate <=> Xanthine + 5-Phospho-alpha-D-ribose 1-diphosphate (R02142, EC 2.4.2.22, 2.4.2.8). Catalysed by hypoxanthine phosphoribosyltransferase: GY169_12460, hpt; xanthine phosphoribosyltransferase: gpt.
Xanthosine 5'-phosphate => Xanthosine. Xanthosine 5'-phosphate + H2O <=> Xanthosine + Orthophosphate (R02719, EC 3.1.3.5). Catalysed by 5'-nucleotidase: GY169_16910; 5'/3'-nucleotidase: surE; 5'-nucleotidase / UDP-sugar diphosphatase: GY169_17575.
Xanthosine <=> Xanthine. Xanthosine + Orthophosphate <=> Xanthine + alpha-D-Ribose 1-phosphate (R02297, EC 2.4.2.1). Catalysed by purine-nucleoside phosphorylase: xapA; purine-nucleoside phosphorylase: deoD; purine/pyrimidine-nucleoside phosphorylase: ppnP.
ATP => AMP. ATP + H2O <=> AMP + Diphosphate (R00087, EC 3.6.1.9). Catalysed by nucleoside triphosphate diphosphatase: mazG.
ATP => dATP. ATP + Formate <=> dATP + CO2 + H2O (R11634, EC 1.1.98.6). Catalysed by ribonucleoside-triphosphate reductase (formate): nrdD (GY169_20945).
GTP => GMP. GTP + H2O <=> GMP + Diphosphate (R00426, EC 3.6.1.9). Catalysed by nucleoside triphosphate diphosphatase: mazG.
GTP => dGTP. GTP + Formate <=> dGTP + CO2 + H2O (R11633, EC 1.1.98.6). Catalysed by ribonucleoside-triphosphate reductase (formate): nrdD.
UTP => UMP. UTP + H2O <=> UMP + Diphosphate (R00662, EC 3.6.1.9). Catalysed by nucleoside triphosphate diphosphatase: mazG.
UTP => dUTP. UTP + Formate <=> dUTP + CO2 + H2O (R11635, EC 1.1.98.6). Catalysed by ribonucleoside-triphosphate reductase (formate): nrdD.
CTP => CMP. CTP + H2O <=> CMP + Diphosphate (R00515, EC 3.6.1.65, 3.6.1.9). Catalysed by nucleoside triphosphate diphosphatase: mazG; (d)CTP diphosphatase: GY169_14080.
CTP => dCTP. CTP + Formate <=> dCTP + CO2 + H2O (R11636, EC 1.1.98.6). Catalysed by ribonucleoside-triphosphate reductase (formate): nrdD.
Guanosine <=> GMP. ATP + Guanosine <=> ADP + GMP (R01228, EC 2.7.1.73). Catalysed by inosine kinase: GY169_17600.
XTP => Xanthosine 5'-phosphate. XTP + H2O <=> Xanthosine 5'-phosphate + Diphosphate (R02720, EC 3.6.1.66). Catalysed by XTP/dITP diphosphohydrolase: GY169_04020.
dIDP <=> dITP. ATP + dIDP <=> ADP + dITP (R03530, EC 2.7.4.6). Catalysed by nucleoside-diphosphate kinase: ndk.
dITP => 2'-Deoxyinosine 5'-phosphate. dITP + H2O <=> 2'-Deoxyinosine 5'-phosphate + Diphosphate (R03531, EC 3.6.1.66). Catalysed by XTP/dITP diphosphohydrolase: GY169_04020.
2'-Deoxyinosine 5'-phosphate => Deoxyinosine. 2'-Deoxyinosine 5'-phosphate + H2O <=> Deoxyinosine + Orthophosphate (R12958, EC 3.1.3.5, 3.1.3.89). Catalysed by 5'-nucleotidase: GY169_16910; 5'/3'-nucleotidase: surE; 5'-deoxynucleotidase: yfbR; 5'-nucleotidase / UDP-sugar diphosphatase: GY169_17575.
Deoxyinosine <=> Hypoxanthine. Deoxyinosine + Orthophosphate <=> Hypoxanthine + 2-Deoxy-D-ribose 1-phosphate (R02748, EC 2.4.2.1). Catalysed by purine-nucleoside phosphorylase: xapA; purine-nucleoside phosphorylase: deoD.
XTP => XDP. XTP + H2O <=> XDP + Orthophosphate (R12589, EC 3.6.1.73). Catalysed by inosine/xanthosine triphosphatase: yjjX (GY169_20150).
ITP => IDP. ITP + H2O <=> IDP + Orthophosphate (R00719, EC 3.6.1.73). Catalysed by inosine/xanthosine triphosphatase: yjjX.
IDP <=> ITP. ATP + IDP <=> ADP + ITP (R00722, EC 2.7.4.6). Catalysed by nucleoside-diphosphate kinase: ndk.
dAMP <=> dADP. ATP + dAMP <=> ADP + dADP (R01547, EC 2.7.4.3). Catalysed by adenylate kinase: adk.
dAMP => Deoxyadenosine. dAMP + H2O <=> Deoxyadenosine + Orthophosphate (R02088, EC 3.1.3.5, 3.1.3.89). Catalysed by 5'-nucleotidase: GY169_16910; 5'/3'-nucleotidase: surE; 5'-deoxynucleotidase: yfbR; 5'-nucleotidase / UDP-sugar diphosphatase: GY169_17575.
Deoxyadenosine => Deoxyinosine. Deoxyadenosine + H2O <=> Deoxyinosine + Ammonia (R02556, EC 3.5.4.4). Catalysed by adenosine deaminase: add.
Deoxyadenosine <=> Adenine. Deoxyadenosine + Orthophosphate <=> Adenine + 2-Deoxy-D-ribose 1-phosphate (R02557, EC 2.4.2.1). Catalysed by purine-nucleoside phosphorylase: xapA; purine-nucleoside phosphorylase: deoD.

Modules complete in this genome:
Adenine ribonucleotide biosynthesis, IMP => ADP,ATP (M00049)
Guanine ribonucleotide biosynthesis, IMP => GDP,GTP (M00050)
Pyrimidine ribonucleotide biosynthesis, UMP => UDP/UTP,CDP/CTP (M00052)
Deoxyribonucleotide biosynthesis, ADP/GDP/CDP/UDP => dATP/dGTP/dCTP/dUTP (M00053)
Pyrimidine deoxyribonucleotide biosynthesis, UDP => dTTP (M00938)
